Pathway: Metabolic pathways - Pseudolactococcus paracarnosus (part 4 of 4)
KEGG pathway lpaa01100
Organism: Pseudolactococcus paracarnosus (Prokaryotes > Bacteria > Bacilli > Pseudolactococcus)
Genes are placed on KEGG's reference pathway by orthology. The organism may not use every step.

Further reactions
- Undecaprenyl-diphospho-N-acetylmuramoyl-L-alanyl-D-glutamyl-meso-2,6-diaminopimeloyl-D-alanyl-D-alanine <=> Undecaprenyl-diphospho-N-acetylmuramoyl-(N-acetylglucosamine)-L-alanyl-D-glutamyl-meso-2,6-diaminopimeloyl-D-alanyl-D-alanine. Undecaprenyl-diphospho-N-acetylmuramoyl-L-alanyl-D-glutamyl-meso-2,6-diaminopimeloyl-D-alanyl-D-alanine + UDP-N-acetyl-alpha-D-glucosamine <=> Undecaprenyl-diphospho-N-acetylmuramoyl-(N-acetylglucosamine)-L-alanyl-D-glutamyl-meso-2,6-diaminopimeloyl-D-alanyl-D-alanine + UDP (R05032, EC 2.4.1.227). Catalysed by UDP-N-acetylglucosamine--N-acetylmuramyl-(pentapeptide) pyrophosphoryl-undecaprenol N-acetylglucosamine transferase: BHS01_09445.
- Sucrose <=> D-Glucose + D-Fructose. Sucrose + H2O <=> D-Fructose + D-Glucose (R00801, EC 3.2.1.20, 3.2.1.26). Catalysed by alpha-glucosidase: BHS01_05340, BHS01_08520; beta-fructofuranosidase: BHS01_03775, BHS01_03965.
- Sucrose <=> D-Glucose 1-phosphate. Sucrose + Orthophosphate <=> D-Fructose + D-Glucose 1-phosphate (R00803, EC 2.4.1.7). Catalysed by sucrose phosphorylase: BHS01_04970.
- alpha,alpha'-Trehalose 6-phosphate <=> D-Glucose. H2O + alpha,alpha'-Trehalose 6-phosphate <=> D-Glucose + D-Glucose 6-phosphate (R00837, EC 3.2.1.93). Catalysed by trehalose-6-phosphate hydrolase: BHS01_03025.
- L-Arabinose <=> L-Ribulose (R01761, EC 5.3.1.4). Catalysed by L-arabinose isomerase: BHS01_02105.
- O-Succinyl-L-homoserine <=> 2-Oxobutanoate. O-Succinyl-L-homoserine + H2O <=> 2-Oxobutanoate + Succinate + Ammonia (R00999, EC 2.5.1.48). Catalysed by cystathionine gamma-synthase: BHS01_08405.
- O-Succinyl-L-homoserine <=> L-Homocysteine. O-Succinyl-L-homoserine + Hydrogen sulfide <=> L-Homocysteine + Succinate (R01288, EC 2.5.1.48). Catalysed by cystathionine gamma-synthase: BHS01_08405.
- (Indol-3-yl)acetamide <=> Indole-3-acetate. (Indol-3-yl)acetamide + H2O <=> Indole-3-acetate + Ammonia (R03096, EC 3.5.1.4). Catalysed by amidase: BHS01_10585.
- Nicotinate D-ribonucleotide <=> Nicotinate. Nicotinate D-ribonucleotide + Diphosphate + ADP + Orthophosphate <=> Nicotinate + 5-Phospho-alpha-D-ribose 1-diphosphate + ATP + H2O + H+ (R01724, EC 6.3.4.21). Catalysed by nicotinate phosphoribosyltransferase: BHS01_09710.
- Nicotinate D-ribonucleotide <=> Deamino-NAD+. Deamino-NAD+ + H2O <=> AMP + Nicotinate D-ribonucleotide (R03004, EC 3.6.1.22). Catalysed by NAD+ diphosphatase: BHS01_05185.
- Nicotinate D-ribonucleoside <=> Nicotinate. Nicotinate D-ribonucleoside + Orthophosphate <=> Nicotinate + alpha-D-Ribose 1-phosphate + H+ (R02295, EC 2.4.2.1). Catalysed by purine-nucleoside phosphorylase: BHS01_04240.
- NAD+ <=> NADP+. ATP + NAD+ <=> ADP + NADP+ (R00104, EC 2.7.1.23). Catalysed by NAD+ kinase: BHS01_08800.
- dGDP <=> dGTP. dGTP + Pyruvate <=> dGDP + Phosphoenolpyruvate (R01858, EC 2.7.1.40). Catalysed by pyruvate kinase: BHS01_05060.
- dGDP <=> dGMP. ATP + dGMP <=> ADP + dGDP (R02090, EC 2.7.4.8). Catalysed by guanylate kinase: BHS01_02390.
- dCDP <=> dCMP. ATP + dCMP <=> ADP + dCDP (R01665, EC 2.7.4.25). Catalysed by CMP/dCMP kinase: BHS01_04075.
- L-Alanine <=> D-Alanine (R00401, EC 5.1.1.1). Catalysed by alanine racemase: BHS01_06920.
- 4-Guanidinobutanamide <=> 4-Guanidinobutanoate. 4-Guanidinobutanamide + H2O <=> 4-Guanidinobutanoate + Ammonia (R03180, EC 3.5.1.4). Catalysed by amidase: BHS01_10585.
- Indole <=> L-Tryptophan. L-Serine + Indole <=> L-Tryptophan + H2O (R00674, EC 4.2.1.20). Catalysed by tryptophan synthase alpha chain: BHS01_06955; tryptophan synthase beta chain: BHS01_06965.
- Pyridoxamine phosphate <=> Pyridoxamine. ATP + Pyridoxamine <=> ADP + Pyridoxamine phosphate (R02493, EC 2.7.1.35). Catalysed by pyridoxine kinase: BHS01_07640, BHS01_08175.
- O-Phospho-L-serine <=> L-Cysteine. O-Phospho-L-serine + Hydrogen sulfide <=> L-Cysteine + Orthophosphate (R07274, EC 2.5.1.47). Catalysed by cysteine synthase: BHS01_08900.
- Thymine <=> Thymidine. Thymidine + Orthophosphate <=> Thymine + 2-Deoxy-D-ribose 1-phosphate (R01570, EC 2.4.2.2). Catalysed by pyrimidine-nucleoside phosphorylase: deoA.
- Thymidine <=> dTMP. ATP + Thymidine <=> ADP + dTMP (R01567, EC 2.7.1.21). Catalysed by thymidine kinase: BHS01_07745.
- Biotin <=> Biotinyl-5'-AMP. ATP + Biotin <=> Diphosphate + Biotinyl-5'-AMP (R01074, EC 6.3.4.15). Catalysed by BirA family transcriptional regulator, biotin operon repressor / biotin---[acetyl-CoA-carboxylase] ligase: BHS01_02375, BHS01_07215.
- Biotinyl-5'-AMP <=> Holo-[carboxylase]. Biotinyl-5'-AMP + Apo-[carboxylase] <=> AMP + Holo-[carboxylase] (R05145, EC 6.3.4.15). Catalysed by BirA family transcriptional regulator, biotin operon repressor / biotin---[acetyl-CoA-carboxylase] ligase: BHS01_02375, BHS01_07215.
- HCO3- <=> CO2. HCO3- + H+ <=> CO2 + H2O (R10092, EC 4.2.1.1). Catalysed by carbonic anhydrase: BHS01_04595, BHS01_09305.
- Starch <=> Dextrin. Starch <=> Dextrin + Maltose (R02112, EC 3.2.1.133). Catalysed by cyclomaltodextrinase / maltogenic alpha-amylase / neopullulanase: BHS01_04325.
- Cyclomaltodextrin <=> Maltodextrin. Cyclomaltodextrin + H2O <=> Maltodextrin (R03122, EC 3.2.1.54). Catalysed by cyclomaltodextrinase / maltogenic alpha-amylase / neopullulanase: BHS01_04325.
- Maltodextrin <=> Maltose. Maltodextrin + H2O <=> Maltose (R11262, EC 3.2.1.133). Catalysed by cyclomaltodextrinase / maltogenic alpha-amylase / neopullulanase: BHS01_04325.
- Maltose <=> D-Glucose. Maltose + H2O <=> 2 D-Glucose (R00028, EC 3.2.1.20). Catalysed by alpha-glucosidase: BHS01_05340, BHS01_08520.
- Maltose <=> D-Glucose. Maltose + Orthophosphate <=> D-Glucose + beta-D-Glucose 1-phosphate (R01555, EC 2.4.1.8). Catalysed by maltose phosphorylase: BHS01_04330.
- Tetrahydrobiopterin <=> 7,8-Dihydrobiopterin. Tetrahydrobiopterin + NADP+ <=> 7,8-Dihydrobiopterin + NADPH + H+ (R11765, EC 1.5.1.3). Catalysed by dihydrofolate reductase: BHS01_05070.
- Reduced FMN <=> FMN. Reduced FMN + NADP+ <=> FMN + NADPH + H+ (R05706, EC 1.5.1.38). Catalysed by FMN reductase: BHS01_01440; FMN reductase (NADPH): BHS01_09505.
- Propanoate <=> Propanoyl phosphate. ATP + Propanoate <=> ADP + Propanoyl phosphate (R01353, EC 2.7.2.1). Catalysed by acetate kinase: BHS01_02245.
- D-Tagatose 6-phosphate <=> D-Tagatose 1,6-bisphosphate. D-Tagatose 6-phosphate + ATP <=> D-Tagatose 1,6-bisphosphate + ADP (R03236, EC 2.7.1.11). Catalysed by 6-phosphofructokinase 1: BHS01_05055.
- D-Tagatose 6-phosphate <=> D-Tagatose 1,6-bisphosphate. CTP + D-Tagatose 6-phosphate <=> CDP + D-Tagatose 1,6-bisphosphate (R03237, EC 2.7.1.11). Catalysed by 6-phosphofructokinase 1: BHS01_05055.
- D-Tagatose 6-phosphate <=> D-Tagatose 1,6-bisphosphate. UTP + D-Tagatose 6-phosphate <=> UDP + D-Tagatose 1,6-bisphosphate (R03238, EC 2.7.1.11). Catalysed by 6-phosphofructokinase 1: BHS01_05055.
- D-Tagatose 6-phosphate <=> D-Tagatose 1,6-bisphosphate. ITP + D-Tagatose 6-phosphate <=> IDP + D-Tagatose 1,6-bisphosphate (R03239, EC 2.7.1.11). Catalysed by 6-phosphofructokinase 1: BHS01_05055.
- myo-Inositol 4-phosphate <=> myo-Inositol. myo-Inositol 4-phosphate + H2O <=> myo-Inositol + Orthophosphate (R01186, EC 3.1.3.25). Catalysed by myo-inositol-1(or 4)-monophosphatase: BHS01_09755.
- Agmatine <=> N-Carbamoylputrescine. Agmatine + H2O <=> N-Carbamoylputrescine + Ammonia (R01416, EC 3.5.3.12). Catalysed by agmatine deiminase: BHS01_10005.
- Putrescine <=> N-Acetylputrescine. Acetyl-CoA + Putrescine <=> CoA + N-Acetylputrescine (R01154, EC 2.3.1.57). Catalysed by diamine N-acetyltransferase: BHS01_05330.
- 3,4-Dihydroxymandelaldehyde <=> 3,4-Dihydroxyphenylethyleneglycol. 3,4-Dihydroxyphenylethyleneglycol + NAD+ <=> 3,4-Dihydroxymandelaldehyde + NADH + H+ (R04880, EC 1.1.1.1). Catalysed by alcohol dehydrogenase: BHS01_06685; acetaldehyde dehydrogenase / alcohol dehydrogenase: BHS01_10275; alcohol dehydrogenase, propanol-preferring: BHS01_02580, BHS01_02585.
- 3'-Phosphoadenylyl sulfate <=> Adenylyl sulfate. 3'-Phosphoadenylyl sulfate + H2O <=> Adenylyl sulfate + Orthophosphate (R00508, EC 3.1.3.7). Catalysed by bifunctional oligoribonuclease and PAP phosphatase NrnA: BHS01_04495.
- D-Galactose <=> D-Tagatose (R13545, EC 5.3.1.4). Catalysed by L-arabinose isomerase: BHS01_02105.
- Arabinan <=> L-Arabinose. Arabinan + H2O <=> Arabinan + L-Arabinose (R01762, EC 3.2.1.55). Catalysed by alpha-L-arabinofuranosidase: BHS01_02060, BHS01_02085.
- Lactose <=> alpha-D-Glucose + D-Galactose. Lactose + H2O <=> alpha-D-Glucose + D-Galactose (R01678, EC 3.2.1.23). Catalysed by beta-galactosidase: BHS01_00980.
- Raffinose <=> Sucrose. Raffinose + H2O <=> D-Galactose + Sucrose (R01103, EC 3.2.1.22). Catalysed by alpha-galactosidase: BHS01_04945.
- Raffinose <=> Melibiose. Raffinose + H2O <=> Melibiose + D-Fructose (R02410, EC 3.2.1.26). Catalysed by beta-fructofuranosidase: BHS01_03775, BHS01_03965.
- Melibiose <=> D-Glucose. Melibiose + H2O <=> D-Galactose + D-Glucose (R01101, EC 3.2.1.22). Catalysed by alpha-galactosidase: BHS01_04945.
- Stachyose <=> D-Gal alpha 1->6D-Gal alpha 1->6D-Glucose. Stachyose + H2O <=> D-Gal alpha 1->6D-Gal alpha 1->6D-Glucose + D-Fructose (R03635, EC 3.2.1.26). Catalysed by beta-fructofuranosidase: BHS01_03775, BHS01_03965.
- D-Gal alpha 1->6D-Gal alpha 1->6D-Glucose <=> D-Galactose. D-Gal alpha 1->6D-Gal alpha 1->6D-Glucose + H2O <=> D-Galactose + Melibiose (R05549, EC 3.2.1.22). Catalysed by alpha-galactosidase: BHS01_04945.
- Raffinose <=> Stachyose. Stachyose + H2O <=> Raffinose + D-Galactose (R03634, EC 3.2.1.22). Catalysed by alpha-galactosidase: BHS01_04945.
- sn-Glycerol 3-phosphate <=> Glycerone phosphate. sn-Glycerol 3-phosphate + NAD+ <=> Glycerone phosphate + NADH + H+ (R00842, EC 1.1.1.94). Catalysed by glycerol-3-phosphate dehydrogenase (NAD(P)+): BHS01_05035.
- sn-Glycerol 3-phosphate <=> Glycerone phosphate. sn-Glycerol 3-phosphate + NADP+ <=> Glycerone phosphate + NADPH + H+ (R00844, EC 1.1.1.94). Catalysed by glycerol-3-phosphate dehydrogenase (NAD(P)+): BHS01_05035.
- sn-Glycerol 3-phosphate <=> Glycerone phosphate. sn-Glycerol 3-phosphate + Oxygen <=> Glycerone phosphate + Hydrogen peroxide (R00846, EC 1.1.3.21). Catalysed by alpha-glycerophosphate oxidase: BHS01_05550.
- sn-Glycerol 3-phosphate <=> Glycerol. ATP + Glycerol <=> ADP + sn-Glycerol 3-phosphate (R00847, EC 2.7.1.30). Catalysed by glycerol kinase: BHS01_05555.
- sn-Glycerol 3-phosphate <=> 1-Acyl-sn-glycerol 3-phosphate. Acyl phosphate + sn-Glycerol 3-phosphate <=> 1-Acyl-sn-glycerol 3-phosphate + Orthophosphate (R12241, EC 2.3.1.275). Catalysed by acyl phosphate:glycerol-3-phosphate acyltransferase: BHS01_05290.
- 1,2-Diacyl-sn-glycerol <=> Phosphatidate. ATP + 1,2-Diacyl-sn-glycerol <=> ADP + Phosphatidate (R02240, EC 2.7.1.107). Catalysed by diacylglycerol kinase (ATP): BHS01_03210.
- Diglucosyldiacylglycerol <=> Glycerophosphoglycoglycerolipid. Phosphatidylglycerol + Diglucosyldiacylglycerol <=> 1,2-Diacyl-sn-glycerol + Glycerophosphoglycoglycerolipid (R05081, EC 2.7.8.20). Catalysed by lipoteichoic acid synthase: BHS01_05870.
- 1,2-Diacyl-sn-glycerol <=> 1,2-Diacyl-3-alpha-D-glucosyl-sn-glycerol. UDP-glucose + 1,2-Diacyl-sn-glycerol <=> UDP + 1,2-Diacyl-3-alpha-D-glucosyl-sn-glycerol (R10850, EC 2.4.1.337). Catalysed by 1,2-diacylglycerol 3-alpha-glucosyltransferase: BHS01_10515.
- 1,2-Diacyl-3-alpha-D-glucosyl-sn-glycerol <=> alpha-Kojibiosyldiacylglycerol. UDP-glucose + 1,2-Diacyl-3-alpha-D-glucosyl-sn-glycerol <=> UDP + alpha-Kojibiosyldiacylglycerol (R05164, EC 2.4.1.208). Catalysed by 1,2-diacylglycerol-3-alpha-glucose alpha-1,2-glucosyltransferase: BHS01_10510.
- alpha-Kojibiosyldiacylglycerol <=> Glycerophosphoglycoglycerolipid. Phosphatidylglycerol + alpha-Kojibiosyldiacylglycerol <=> 1,2-Diacyl-sn-glycerol + Glycerophosphoglycoglycerolipid (R10849, EC 2.7.8.20). Catalysed by lipoteichoic acid synthase: BHS01_05870.
- N-Acetyl-D-glucosamine 6-phosphate <=> D-Glucosamine 6-phosphate. N-Acetyl-D-glucosamine 6-phosphate + H2O <=> D-Glucosamine 6-phosphate + Acetate (R02059, EC 3.5.1.25). Catalysed by N-acetylglucosamine-6-phosphate deacetylase: BHS01_05050.
- N-Acetyl-D-glucosamine 6-phosphate <=> N-Acetylmuramic acid 6-phosphate. (R)-Lactate + N-Acetyl-D-glucosamine 6-phosphate <=> N-Acetylmuramic acid 6-phosphate + H2O (R08555, EC 4.2.1.126). Catalysed by N-acetylmuramic acid 6-phosphate etherase: BHS01_06175.
- Lactosylceramide <=> Globotriaosylceramide. H2O + Globotriaosylceramide <=> D-Galactose + Lactosylceramide (R05961, EC 3.2.1.22). Catalysed by alpha-galactosidase: BHS01_04945.
- CDP-diacylglycerol <=> Phosphatidylglycerophosphate. CDP-diacylglycerol + sn-Glycerol 3-phosphate <=> CMP + Phosphatidylglycerophosphate (R01801, EC 2.7.8.5). Catalysed by CDP-diacylglycerol---glycerol-3-phosphate 3-phosphatidyltransferase: BHS01_09970.
- Cardiolipin <=> Phosphatidylglycerol. 2 Phosphatidylglycerol <=> Cardiolipin + Glycerol (R07390, EC 2.7.8.-). Catalysed by cardiolipin synthase A/B: BHS01_06030.
- D-Glucose 6-phosphate <=> D-Glucose. ATP + D-Glucose <=> ADP + D-Glucose 6-phosphate (R00299, EC 2.7.1.2). Catalysed by glucokinase: BHS01_04265.
- D-Glucose 6-phosphate <=> D-Fructose 6-phosphate (R00771, EC 5.3.1.9). Catalysed by glucose-6-phosphate isomerase: pgi.
- Lactosylceramide <=> Glucosylceramide. Lactosylceramide + H2O <=> Glucosylceramide + D-Galactose (R03355, EC 3.2.1.23). Catalysed by beta-galactosidase: BHS01_00980.
- Cys-Gly <=> Glycine + L-Cysteine. Cys-Gly + H2O <=> L-Cysteine + Glycine (R00899, EC 3.4.11.2). Catalysed by aminopeptidase N: BHS01_10105.
- R-S-Cysteinylglycine <=> S-Substituted L-cysteine. R-S-Cysteinylglycine + H2O <=> S-Substituted L-cysteine + Glycine (R04951, EC 3.4.11.2). Catalysed by aminopeptidase N: BHS01_10105.
- Glutathione disulfide <=> Glutathione. 2 Glutathione + NADP+ <=> Glutathione disulfide + NADPH + H+ (R00115, EC 1.8.1.7). Catalysed by glutathione reductase (NADPH): BHS01_00195.
- Glutathione disulfide <=> Glutathione. Hydrogen peroxide + 2 Glutathione <=> Glutathione disulfide + 2 H2O (R00274, EC 1.11.1.9). Catalysed by glutathione peroxidase: BHS01_02360, BHS01_05605.
- Nitroalkane <=> Nitrite. Ethylnitronate + Oxygen + Reduced FMN <=> Acetaldehyde + Nitrite + FMN + H2O (R00025, EC 1.13.12.16). Catalysed by nitronate monooxygenase: BHS01_07425.
- L-Asparagine <=> L-Aspartate. L-Asparagine + H2O <=> L-Aspartate + Ammonia (R00485, EC 3.5.1.1). Catalysed by L-asparaginase: BHS01_02575.
- ITP <=> IDP. ATP + IDP <=> ADP + ITP (R00722, EC 2.7.4.6). Catalysed by nucleoside-diphosphate kinase: BHS01_04550.
- Ethanol <=> Acetaldehyde. Ethanol + NAD+ <=> Acetaldehyde + NADH + H+ (R00754, EC 1.1.1.1). Catalysed by alcohol dehydrogenase: BHS01_06685; acetaldehyde dehydrogenase / alcohol dehydrogenase: BHS01_10275; alcohol dehydrogenase, propanol-preferring: BHS01_02580, BHS01_02585.
- ADP-ribose <=> D-Ribose 5-phosphate. ADP-ribose + H2O <=> AMP + D-Ribose 5-phosphate (R01054, EC 3.6.1.13, 3.6.1.-). Catalysed by ADP-ribose diphosphatase: BHS01_09725.
- Butanal <=> Butanoyl-CoA. Butanal + CoA + NAD+ <=> Butanoyl-CoA + NADH + H+ (R01172, EC 1.2.1.10). Catalysed by acetaldehyde dehydrogenase / alcohol dehydrogenase: BHS01_10275.
- L-Asparagine <=> 2-Oxosuccinamate. L-Asparagine + 2-Oxo acid <=> 2-Oxosuccinamate + L-Amino acid (R01346, EC 2.6.1.14). Catalysed by asparagine---oxo-acid transaminase: BHS01_08200.
- (R)-S-Lactoylglutathione <=> (R)-Lactate. (R)-S-Lactoylglutathione + H2O <=> Glutathione + (R)-Lactate (R01736, EC 3.1.2.6). Catalysed by hydroxyacylglutathione hydrolase: BHS01_08220, BHS01_08675.
- O-Acetyl-L-homoserine <=> L-Homoserine. Acetyl-CoA + L-Homoserine <=> CoA + O-Acetyl-L-homoserine (R01776, EC 2.3.1.31). Catalysed by homoserine O-succinyltransferase/O-acetyltransferase: BHS01_06185.
- O-Acetyl-L-homoserine <=> L-Homocysteine. O-Acetyl-L-homoserine + Thiosulfate + Thioredoxin + H+ <=> L-Homocysteine + Sulfite + Thioredoxin disulfide + Acetate (R02026). Catalysed by cystathionine gamma-synthase: BHS01_08405.
- D-Mannitol 1-phosphate <=> D-Fructose 6-phosphate. D-Mannitol 1-phosphate + NAD+ <=> D-Fructose 6-phosphate + NADH + H+ (R00758, EC 1.1.1.17). Catalysed by mannitol-1-phosphate 5-dehydrogenase: BHS01_09270.
- Nicotinamide-beta-riboside <=> Nicotinamide. Nicotinamide-beta-riboside + Orthophosphate <=> Nicotinamide + alpha-D-Ribose 1-phosphate (R02294, EC 2.4.2.1). Catalysed by purine-nucleoside phosphorylase: BHS01_04240.
- Nicotinamide D-ribonucleotide <=> NAD+. NAD+ + H2O <=> AMP + Nicotinamide D-ribonucleotide (R00103, EC 3.6.1.22). Catalysed by NAD+ diphosphatase: BHS01_05185.
- Nicotinamide D-ribonucleotide <=> NAD+. ATP + Nicotinamide D-ribonucleotide <=> Diphosphate + NAD+ (R00137, EC 2.7.7.1, 2.7.7.18). Catalysed by nicotinate-nucleotide adenylyltransferase: BHS01_00520, nadD; HTH-type transcriptional regulator, transcriptional repressor of NAD biosynthesis genes: BHS01_09225.
- Nicotinamide-beta-riboside <=> Nicotinamide D-ribonucleotide. ATP + Nicotinamide-beta-riboside <=> ADP + Nicotinamide D-ribonucleotide (R02324, EC 2.7.1.22). Catalysed by HTH-type transcriptional regulator, transcriptional repressor of NAD biosynthesis genes: BHS01_09225.
- Deoxycytidine <=> Deoxyuridine. Deoxycytidine + H2O <=> Deoxyuridine + Ammonia (R02485, EC 3.5.4.5). Catalysed by cytidine deaminase: BHS01_03925, BHS01_06960.
- Deoxyuridine <=> dUMP. ATP + Deoxyuridine <=> ADP + dUMP (R02099, EC 2.7.1.21). Catalysed by thymidine kinase: BHS01_07745.
- Deoxyuridine <=> Uracil. Deoxyuridine + Orthophosphate <=> Uracil + 2-Deoxy-D-ribose 1-phosphate (R02484, EC 2.4.2.2, 2.4.2.1). Catalysed by pyrimidine-nucleoside phosphorylase: deoA; purine-nucleoside phosphorylase: BHS01_04240.
- (R)-S-Lactoylglutathione <=> Methylglyoxal. (R)-S-Lactoylglutathione <=> Glutathione + Methylglyoxal (R02530, EC 4.4.1.5). Catalysed by lactoylglutathione lyase: BHS01_01835, BHS01_08680.
- Mannitol <=> D-Mannitol 1-phosphate. Protein N(pi)-phospho-L-histidine + Mannitol <=> Protein histidine + D-Mannitol 1-phosphate (R02704, EC 2.7.1.197). Catalysed by mannitol PTS system EIIA component: BHS01_09275; mannitol PTS system EIICBA or EIICB component: BHS01_09285.
- beta-D-Fructose 6-phosphate <=> alpha-D-Glucose 6-phosphate. alpha-D-Glucose 6-phosphate <=> beta-D-Fructose 6-phosphate (R02740, EC 5.3.1.9). Catalysed by glucose-6-phosphate isomerase: pgi.
- 2-Deoxy-D-ribose 1-phosphate <=> 2-Deoxy-D-ribose 5-phosphate (R02749, EC 5.4.2.7). Catalysed by phosphopentomutase: BHS01_04235.
- 2-Deoxy-D-ribose 5-phosphate <=> D-Glyceraldehyde 3-phosphate. 2-Deoxy-D-ribose 5-phosphate <=> D-Glyceraldehyde 3-phosphate + Acetaldehyde (R01066, EC 4.1.2.4). Catalysed by deoxyribose-phosphate aldolase: BHS01_03920.
- 3-Oxoacyl-[acyl-carrier protein] <=> (3R)-3-Hydroxyacyl-[acyl-carrier protein]. (3R)-3-Hydroxyacyl-[acyl-carrier protein] + NADP+ <=> 3-Oxoacyl-[acyl-carrier protein] + NADPH + H+ (R02767, EC 1.1.1.100). Catalysed by 3-oxoacyl-[acyl-carrier protein] reductase: BHS01_07395, BHS01_09775.
- (3R)-3-Hydroxyacyl-[acyl-carrier protein] <=> trans-2,3-Dehydroacyl-[acyl-carrier protein]. (3R)-3-Hydroxyacyl-[acyl-carrier protein] <=> trans-2,3-Dehydroacyl-[acyl-carrier protein] + H2O (R10208, EC 4.2.1.59). Catalysed by 3-hydroxyacyl-[acyl-carrier-protein] dehydratase: BHS01_07380.
- UDP-N-acetylmuramoyl-L-alanine <=> UDP-N-acetylmuramoyl-L-alanyl-D-glutamate. ATP + UDP-N-acetylmuramoyl-L-alanine + D-Glutamate <=> ADP + Orthophosphate + UDP-N-acetylmuramoyl-L-alanyl-D-glutamate (R02783, EC 6.3.2.9). Catalysed by UDP-N-acetylmuramoylalanine--D-glutamate ligase: murD (BHS01_09450).
- UDP-N-acetylmuramoyl-L-alanyl-D-glutamate <=> UDP-N-acetylmuramoyl-L-alanyl-gamma-D-glutamyl-L-lysine. ATP + UDP-N-acetylmuramoyl-L-alanyl-D-glutamate + L-Lysine <=> ADP + Orthophosphate + UDP-N-acetylmuramoyl-L-alanyl-gamma-D-glutamyl-L-lysine (R02786, EC 6.3.2.7). Catalysed by UDP-N-acetylmuramoyl-L-alanyl-D-glutamate-L-lysine ligase: BHS01_09930.
- UDP-N-acetylmuramoyl-L-alanyl-gamma-D-glutamyl-L-lysine <=> UDPMurNAc(oyl-L-Ala-D-gamma-Glu-L-Lys-D-Ala-D-Ala). ATP + UDP-N-acetylmuramoyl-L-alanyl-gamma-D-glutamyl-L-lysine + D-Alanyl-D-alanine <=> ADP + Orthophosphate + UDPMurNAc(oyl-L-Ala-D-gamma-Glu-L-Lys-D-Ala-D-Ala) (R04573, EC 6.3.2.10). Catalysed by UDP-N-acetylmuramoyl-tripeptide--D-alanyl-D-alanine ligase: BHS01_09025.
- UDPMurNAc(oyl-L-Ala-D-gamma-Glu-L-Lys-D-Ala-D-Ala) <=> MurAc(oyl-L-Ala-D-gamma-Glu-L-Lys-D-Ala-D-Ala)-diphospho-undecaprenol. UDPMurNAc(oyl-L-Ala-D-gamma-Glu-L-Lys-D-Ala-D-Ala) + di-trans,poly-cis-Undecaprenyl phosphate <=> UMP + MurAc(oyl-L-Ala-D-gamma-Glu-L-Lys-D-Ala-D-Ala)-diphospho-undecaprenol (R05629, EC 2.7.8.13). Catalysed by phospho-N-acetylmuramoyl-pentapeptide-transferase: BHS01_06815.
- MurAc(oyl-L-Ala-D-gamma-Glu-L-Lys-D-Ala-D-Ala)-diphospho-undecaprenol <=> Undecaprenyl-diphospho-N-acetylmuramoyl-(N-acetylglucosamine)-L-alanyl-gamma-D-glutamyl-L-lysyl-D-alanyl-D-alanine. MurAc(oyl-L-Ala-D-gamma-Glu-L-Lys-D-Ala-D-Ala)-diphospho-undecaprenol + UDP-N-acetyl-alpha-D-glucosamine <=> Undecaprenyl-diphospho-N-acetylmuramoyl-(N-acetylglucosamine)-L-alanyl-gamma-D-glutamyl-L-lysyl-D-alanyl-D-alanine + UDP (R05662, EC 2.4.1.227). Catalysed by UDP-N-acetylglucosamine--N-acetylmuramyl-(pentapeptide) pyrophosphoryl-undecaprenol N-acetylglucosamine transferase: BHS01_09445.
- Undecaprenyl-diphospho-N-acetylmuramoyl-(N-acetylglucosamine)-L-alanyl-gamma-D-glutamyl-L-lysyl-D-alanyl-D-alanine <=> Undecaprenyl-diphospho-N-acetylmuramoyl-(N-acetylglucosamine)-L-alanyl-D-isoglutaminyl-L-lysyl-D-alanyl-D-alanine. ATP + Undecaprenyl-diphospho-N-acetylmuramoyl-(N-acetylglucosamine)-L-alanyl-gamma-D-glutamyl-L-lysyl-D-alanyl-D-alanine + Ammonia <=> ADP + Orthophosphate + Undecaprenyl-diphospho-N-acetylmuramoyl-(N-acetylglucosamine)-L-alanyl-D-isoglutaminyl-L-lysyl-D-alanyl-D-alanine (R05030, EC 6.3.5.13). Catalysed by lipid II isoglutaminyl synthase (glutamine-hydrolysing): BHS01_05315; lipid II isoglutaminyl synthase (glutamine-hydrolysing): BHS01_05320.
- Undecaprenyl-diphospho-N-acetylmuramoyl-(N-acetylglucosamine)-L-alanyl-gamma-D-glutamyl-L-lysyl-D-alanyl-D-alanine <=> Undecaprenyl-diphospho-N-acetylmuramoyl-(N-acetylglucosamine)-L-alanyl-gamma-D-glutamyl-L-lysyl-(L-alanyl)-D-alanyl-D-alanine. L-Alanyl-tRNA + Undecaprenyl-diphospho-N-acetylmuramoyl-(N-acetylglucosamine)-L-alanyl-gamma-D-glutamyl-L-lysyl-D-alanyl-D-alanine <=> tRNA(Ala) + Undecaprenyl-diphospho-N-acetylmuramoyl-(N-acetylglucosamine)-L-alanyl-gamma-D-glutamyl-L-lysyl-(L-alanyl)-D-alanyl-D-alanine (R08779, EC 2.3.2.10). Catalysed by serine/alanine adding enzyme: BHS01_06840.
- Pantetheine <=> Pantetheine 4'-phosphate. ATP + Pantetheine <=> ADP + Pantetheine 4'-phosphate (R02971, EC 2.7.1.33). Catalysed by type I pantothenate kinase: BHS01_05855.
- 3-Mercaptolactate <=> Mercaptopyruvate. 3-Mercaptolactate + NAD+ <=> Mercaptopyruvate + NADH + H+ (R03104, EC 1.1.1.27). Catalysed by L-lactate dehydrogenase: BHS01_04515, BHS01_09190.
- UDP-N-acetylmuramoyl-L-alanine <=> UDP-N-acetylmuramate. ATP + UDP-N-acetylmuramate + L-Alanine <=> ADP + Orthophosphate + UDP-N-acetylmuramoyl-L-alanine (R03193, EC 6.3.2.8). Catalysed by UDP-N-acetylmuramate--alanine ligase: BHS01_02230.
- O-Acetyl-L-homoserine <=> L-Cystathionine. O-Acetyl-L-homoserine + L-Cysteine <=> L-Cystathionine + Acetate (R03217, EC 2.5.1.48). Catalysed by cystathionine gamma-synthase: BHS01_08405.
- 2-Carboxy-2,5-dihydro-5-oxofuran-2-acetate <=> 2-Oxo-2,3-dihydrofuran-5-acetate. 2-Carboxy-2,5-dihydro-5-oxofuran-2-acetate <=> 2-Oxo-2,3-dihydrofuran-5-acetate + CO2 (R03470, EC 4.1.1.44). Catalysed by 4-carboxymuconolactone decarboxylase: BHS01_00190.
- 2',3'-Cyclic AMP <=> 3'-AMP. 2',3'-Cyclic AMP + H2O <=> 3'-AMP (R03537, EC 3.1.4.16). Catalysed by 2',3'-cyclic-nucleotide 2'-phosphodiesterase / 3'-nucleotidase: BHS01_09000.
- 3'-AMP <=> Adenosine. 3'-AMP + H2O <=> Adenosine + Orthophosphate (R01562, EC 3.1.3.6). Catalysed by 2',3'-cyclic-nucleotide 2'-phosphodiesterase / 3'-nucleotidase: BHS01_09000.
- 2',3'-Cyclic UMP <=> 3'-UMP. 2',3'-Cyclic UMP + H2O <=> 3'-UMP (R03538, EC 3.1.4.16). Catalysed by 2',3'-cyclic-nucleotide 2'-phosphodiesterase / 3'-nucleotidase: BHS01_09000.
- 3'-UMP <=> Uridine. 3'-UMP + H2O <=> Uridine + Orthophosphate (R01877, EC 3.1.3.6). Catalysed by 2',3'-cyclic-nucleotide 2'-phosphodiesterase / 3'-nucleotidase: BHS01_09000.
- Carbamate <=> Carbamoyl phosphate. ATP + Carbamate <=> ADP + Carbamoyl phosphate (R01395, EC 2.7.2.2, 6.3.5.5). Catalysed by carbamate kinase: BHS01_10000; carbamoyl-phosphate synthase large subunit: BHS01_06315; carbamoyl-phosphate synthase small subunit: BHS01_06320.
- D-Allose 6-phosphate <=> D-Allulose 6-phosphate (R09030, EC 5.3.1.6). Catalysed by ribose 5-phosphate isomerase B: BHS01_09300.
- L-Selenocysteine <=> L-Alanine + Hydrogen selenide. L-Selenocysteine + Reduced acceptor <=> Hydrogen selenide + L-Alanine + Acceptor (R03599, EC 4.4.1.16). Catalysed by cysteine desulfurase / selenocysteine lyase: BHS01_08700.
- Phylloquinone <=> Phylloquinol. Phylloquinone + NADH + H+ <=> Phylloquinol + NAD+ (R03816, EC 1.6.5.2). Catalysed by NAD(P)H dehydrogenase (quinone): BHS01_04910; NAD(P)H dehydrogenase (quinone): BHS01_09680.
- Glutaminyl-tRNA <=> L-Glutamyl-tRNA(Gln). Glutaminyl-tRNA + L-Glutamate + Orthophosphate + ADP <=> L-Glutamyl-tRNA(Gln) + L-Glutamine + ATP + H2O (R03905, EC 6.3.5.7). Catalysed by aspartyl-tRNA(Asn)/glutamyl-tRNA(Gln) amidotransferase subunit A: gatA (BHS01_01550); aspartyl-tRNA(Asn)/glutamyl-tRNA(Gln) amidotransferase subunit B: BHS01_01555; aspartyl-tRNA(Asn)/glutamyl-tRNA(Gln) amidotransferase subunit C: BHS01_01545.
- L-Glutamyl-tRNA(Gln) <=> L-Glutamate. ATP + L-Glutamate + tRNA(Gln) <=> AMP + Diphosphate + L-Glutamyl-tRNA(Gln) (R03651, EC 6.1.1.24). Catalysed by nondiscriminating glutamyl-tRNA synthetase: BHS01_02185.
- 2',3'-Cyclic CMP <=> 3'-CMP. 2',3'-Cyclic CMP + H2O <=> 3'-CMP (R03929, EC 3.1.4.16). Catalysed by 2',3'-cyclic-nucleotide 2'-phosphodiesterase / 3'-nucleotidase: BHS01_09000.
- 3'-CMP <=> Cytidine. 3'-CMP + H2O <=> Cytidine + Orthophosphate (R02370, EC 3.1.3.6). Catalysed by 2',3'-cyclic-nucleotide 2'-phosphodiesterase / 3'-nucleotidase: BHS01_09000.
- alpha-D-Galactosyl-(1->4)-beta-D-galactosyl-(1->4)-beta-D-glucosyl-(1<->1)-ceramide <=> Lactosylceramide. alpha-D-Galactosyl-(1->4)-beta-D-galactosyl-(1->4)-beta-D-glucosyl-(1<->1)-ceramide + H2O <=> D-Galactose + Lactosylceramide (R03618, EC 3.2.1.22). Catalysed by alpha-galactosidase: BHS01_04945.
- L-Selenocysteine <=> L-Selenocystathionine. O-Phosphorylhomoserine + L-Selenocysteine <=> L-Selenocystathionine + Orthophosphate (R04944, EC 2.5.1.48). Catalysed by cystathionine gamma-synthase: BHS01_08405.
- L-Selenocystathionine <=> Selenohomocysteine. L-Selenocystathionine + H2O <=> Selenohomocysteine + Ammonia + Pyruvate (R04941, EC 4.4.1.13). Catalysed by cysteine-S-conjugate beta-lyase: BHS01_02940; cysteine-S-conjugate beta-lyase: BHS01_08400.
- Selenohomocysteine <=> L-Selenomethionine. Selenohomocysteine + 5-Methyltetrahydropteroyltri-L-glutamate <=> L-Selenomethionine + Tetrahydropteroyltri-L-glutamate (R09365, EC 2.1.1.14). Catalysed by 5-methyltetrahydropteroyltriglutamate--homocysteine methyltransferase: BHS01_05880.
- L-Selenomethionine <=> Selenomethionyl-tRNA(Met). ATP + L-Selenomethionine + tRNA(Met) <=> AMP + Diphosphate + Selenomethionyl-tRNA(Met) (R04773, EC 6.1.1.10). Catalysed by methionyl-tRNA synthetase: BHS01_03390.
- L-Selenocysteine <=> L-Selenocystathionine. O-Succinyl-L-homoserine + L-Selenocysteine <=> L-Selenocystathionine + Succinate (R04946, EC 2.5.1.48). Catalysed by cystathionine gamma-synthase: BHS01_08405.
- 2',3'-Cyclic GMP <=> Guanosine 3'-phosphate. 2',3'-Cyclic GMP + H2O <=> Guanosine 3'-phosphate (R05135, EC 3.1.4.16). Catalysed by 2',3'-cyclic-nucleotide 2'-phosphodiesterase / 3'-nucleotidase: BHS01_09000.
- Guanosine 3'-phosphate <=> Guanosine. Guanosine 3'-phosphate + H2O <=> Guanosine + Orthophosphate (R02148, EC 3.1.3.6). Catalysed by 2',3'-cyclic-nucleotide 2'-phosphodiesterase / 3'-nucleotidase: BHS01_09000.
- trans-3-Chloroallyl aldehyde <=> trans-3-Chloro-2-propene-1-ol. trans-3-Chloro-2-propene-1-ol + NAD+ <=> trans-3-Chloroallyl aldehyde + NADH + H+ (R05233, EC 1.1.1.1). Catalysed by alcohol dehydrogenase: BHS01_06685; acetaldehyde dehydrogenase / alcohol dehydrogenase: BHS01_10275; alcohol dehydrogenase, propanol-preferring: BHS01_02580, BHS01_02585.
- cis-3-Chloroallyl aldehyde <=> cis-3-Chloro-2-propene-1-ol. cis-3-Chloro-2-propene-1-ol + NAD+ <=> cis-3-Chloroallyl aldehyde + NADH + H+ (R05234, EC 1.1.1.1). Catalysed by alcohol dehydrogenase: BHS01_06685; acetaldehyde dehydrogenase / alcohol dehydrogenase: BHS01_10275; alcohol dehydrogenase, propanol-preferring: BHS01_02580, BHS01_02585.
- (R)-Lipoate <=> Lipoyl-AMP. ATP + (R)-Lipoate <=> Diphosphate + Lipoyl-AMP (R07770, EC 6.3.1.20). Catalysed by lipoate---protein ligase: BHS01_07455.
- (S)-2-Aminobutanoate <=> 2-Oxobutanoate. (S)-2-Aminobutanoate + 2-Oxoglutarate <=> 2-Oxobutanoate + L-Glutamate (R10991, EC 2.6.1.42). Catalysed by branched-chain amino acid aminotransferase: BHS01_05365.
- (S)-2-Aminobutanoate <=> gamma-L-Glutamyl-L-2-aminobutyrate. ATP + L-Glutamate + (S)-2-Aminobutanoate <=> ADP + Orthophosphate + gamma-L-Glutamyl-L-2-aminobutyrate (R10993, EC 6.3.2.2). Catalysed by glutamate---cysteine ligase: BHS01_01290.
- (R)-Lipoate <=> Enzyme N6-(lipoyl)lysine. ATP + (R)-Lipoate + [Lipoyl-carrier protein]-L-lysine <=> Protein N6-(lipoyl)lysine + AMP + Diphosphate (R11143, EC 6.3.1.20). Catalysed by lipoate---protein ligase: BHS01_07455.
- Acyl-[acyl-carrier protein] <=> Acyl phosphate. Acyl-[acyl-carrier protein] + Orthophosphate <=> Acyl phosphate + Acyl-carrier protein (R12240, EC 2.3.1.274). Catalysed by phosphate acyltransferase: BHS01_00340.
- (R)-Lipoate <=> Lipoylprotein. ATP + (R)-Lipoate + Glycine cleavage system H <=> Lipoylprotein + AMP + Diphosphate (R12433, EC 6.3.1.20). Catalysed by lipoate---protein ligase: BHS01_07455.
- Dihydrolipoate <=> Dihydrolipoyl-AMP. ATP + Dihydrolipoate <=> Dihydrolipoyl-AMP + Diphosphate (R12434). Catalysed by lipoate---protein ligase: BHS01_07455.
- Acyl-[acyl-carrier protein] + Malonyl-[acyl-carrier protein] <=> 3-Oxoacyl-[acyl-carrier protein] + CO2 + Acyl-carrier protein (R02768, EC 2.3.1.179). Catalysed by 3-oxoacyl-[acyl-carrier-protein] synthase II: BHS01_07390.

Other genes on the map
- BHS01_09075: penicillin-binding protein [K00687]
- BHS01_07265: F0F1 ATP synthase subunit A [K02108]
- BHS01_07260: ATP synthase F0 subunit B [K02109]
- BHS01_07270: ATP synthase F0 subunit C [K02110]
- BHS01_07250: F0F1 ATP synthase subunit alpha [K02111; EC 7.1.2.2, 7.2.2.1]
- BHS01_07240: F0F1 ATP synthase subunit beta [K02112; EC 7.1.2.2, 7.2.2.1]
- BHS01_07255: ATP synthase F1 subunit delta [K02113]
- BHS01_07235: F0F1 ATP synthase subunit epsilon [K02114]
- BHS01_07245: F0F1 ATP synthase subunit gamma [K02115]
- BHS01_03700: glucosamine-6-phosphate deaminase [K02564; EC 3.5.99.6]
- BHS01_10025: transglycosylase [K03693]
- BHS01_08575: penicillin-binding protein [K05366; EC 2.4.99.28, 3.4.16.4]
- BHS01_10415: peptidase M15 [K07258; EC 3.4.16.4]
- BHS01_07330: D-alanyl-D-alanine carboxypeptidase [K07260; EC 3.4.17.14]
- BHS01_01115: penicillin-binding protein [K12555; EC 2.4.99.28, 3.4.16.4]
- BHS01_06820: hypothetical protein [K12556]

Modules complete in this genome
- Valine/isoleucine biosynthesis, pyruvate => valine / 2-oxobutanoate => isoleucine (M00019)
- Serine biosynthesis, glycerate-3P => serine (M00020)
- Cysteine biosynthesis, serine => cysteine (M00021)
- Tryptophan biosynthesis, chorismate => tryptophan (M00023)
- Riboflavin biosynthesis, plants and bacteria, GTP => riboflavin/FMN/FAD (M00125)
- Histidine biosynthesis, PRPP => histidine (M00026)
- Ornithine biosynthesis, glutamate => ornithine (M00028)
- De novo purine biosynthesis, PRPP + glutamine => IMP (M00048)
- Adenine ribonucleotide biosynthesis, IMP => ADP,ATP (M00049)
- Guanine ribonucleotide biosynthesis, IMP => GDP,GTP (M00050)
- Pyrimidine ribonucleotide biosynthesis, UMP => UDP/UTP,CDP/CTP (M00052)
- Deoxyribonucleotide biosynthesis, ADP/GDP/CDP/UDP => dATP/dGTP/dCTP/dUTP (M00053)
- beta-Oxidation, acyl-CoA synthesis (M00086)
- C1-unit interconversion, prokaryotes (M00140)
- Citrate cycle, first carbon oxidation, oxaloacetate => 2-oxoglutarate (M00010)
- Glycolysis, core module involving three-carbon compounds (M00002)
- PRPP biosynthesis, ribose-5P => PRPP (M00005)
- Pentose phosphate pathway, oxidative phase, glucose-6P => ribulose-5P (M00006)
- Glycolysis (Embden-Meyerhof pathway), glucose => pyruvate (M00001)
- Proline biosynthesis, glutamate => proline (M00015)
- Methionine biosynthesis, aspartate => homoserine => methionine (M00017)
- Threonine biosynthesis, aspartate => homoserine => threonine (M00018)
- Coenzyme A biosynthesis, pantothenate => CoA (M00120)
- UDP-Glc biosynthesis, Glc => UDP-Glc (M00549)
- Ascorbate degradation, ascorbate => D-xylulose-5P (M00550)
- Galactose degradation, Leloir pathway, galactose => alpha-D-glucose-1P (M00632)
- UDP-Gal biosynthesis, Gal => UDP-Gal (M00554)
- Isoleucine biosynthesis, threonine => 2-oxobutanoate => isoleucine (M00570)
- F-type ATPase, prokaryotes and chloroplasts (M00157)
- Phosphate acetyltransferase-acetate kinase pathway, acetyl-CoA => acetate (M00579)
- Fatty acid biosynthesis, initiation (M00082)
- Fatty acid biosynthesis, elongation (M00083)
- Pyruvate oxidation, pyruvate => acetyl-CoA (M00307)
- Arginine biosynthesis, ornithine => arginine (M00844)
- dTDP-L-Rha biosynthesis, Glc-1P => dTDP-L-Rha (M00793)
- Glycogen biosynthesis, glucose-1P => glycogen/starch (M00854)
- Pyrimidine deoxyribonucleotide biosynthesis, UDP => dTTP (M00938)
- UDP-GlcNAc biosynthesis, prokaryotes, Fru-6P => UDP-GlcNAc (M00909)
- UDP-MurNAc biosynthesis, Fru-6P => UDP-MurNAc (M00995)

Related pathways
- Glycolysis / Gluconeogenesis; Citrate cycle (TCA cycle); Pentose phosphate pathway; Pentose and glucuronate interconversions; Fructose and mannose metabolism; Galactose metabolism; Ascorbate and aldarate metabolism; Fatty acid biosynthesis; Fatty acid degradation; Ubiquinone and other terpenoid-quinone biosynthesis; Oxidative phosphorylation; Arginine biosynthesis; Purine metabolism; Pyrimidine metabolism; Alanine, aspartate and glutamate metabolism; Glycine, serine and threonine metabolism; Monobactam biosynthesis; Cysteine and methionine metabolism; Valine, leucine and isoleucine degradation; Valine, leucine and isoleucine biosynthesis; Lysine biosynthesis; Lysine degradation; Arginine and proline metabolism; Carbapenem biosynthesis; Histidine metabolism; Tyrosine metabolism; Phenylalanine metabolism; Benzoate degradation; Tryptophan metabolism; Phenylalanine, tyrosine and tryptophan biosynthesis; Novobiocin biosynthesis; Taurine and hypotaurine metabolism; Selenocompound metabolism; Cyanoamino acid metabolism; D-Amino acid metabolism; Glutathione metabolism; Starch and sucrose metabolism; Other glycan degradation; Amino sugar and nucleotide sugar metabolism; Streptomycin biosynthesis; Polyketide sugar unit biosynthesis; Acarbose and validamycin biosynthesis; O-Antigen nucleotide sugar biosynthesis; O-Antigen repeat unit biosynthesis; Exopolysaccharide biosynthesis; Peptidoglycan biosynthesis; Teichoic acid biosynthesis; Glycerolipid metabolism; Inositol phosphate metabolism; Glycerophospholipid metabolism; Sphingolipid metabolism; Pyruvate metabolism; Chloroalkane and chloroalkene degradation; Naphthalene degradation; Aminobenzoate degradation; Glyoxylate and dicarboxylate metabolism; Propanoate metabolism; Styrene degradation; Butanoate metabolism; C5-Branched dibasic acid metabolism; One carbon pool by folate; Methane metabolism; Carbon fixation by Calvin cycle; Other carbon fixation pathways; Thiamine metabolism; Riboflavin metabolism; Vitamin B6 metabolism; Nicotinate and nicotinamide metabolism; Pantothenate and CoA biosynthesis; Biotin metabolism; Lipoic acid metabolism; Folate biosynthesis; Terpenoid backbone biosynthesis; Nitrogen metabolism; Sulfur metabolism
